One subsystem of Path2Models BMID000000141733, a genome-scale metabolic model of Chlamydia muridarum (strain MoPn / Nigg): 1 reaction.
The model assigns no subsystems; reactions are grouped by the KEGG pathway of their KEGG reaction, so a group may be only a fragment of its pathway. Arrows are two-way because the pipeline did not curate directions.

- indole + D-glyceraldehyde 3-phosphate <-> (1S,2R)-1-C-(indol-3-yl)glycerol 3-phosphate(2-) in the intracellular. (1S,2R)-1-C-(indol-3-yl)glycerol 3-phosphate D-glyceraldehyde-3-phosphate-lyase (EC 4.1.2.8, 4.2.1.20), no gene assigned.

Subsystem: Benzoxazinoid biosynthesis